Fatty Acid Metabolism in Serratia liquefaciens ATCC 27592
Subsystem of EMBL GEMs Serratia liquefaciens ATCC 27592, a genome-scale metabolic model of Serratia liquefaciens ATCC 27592. It holds 3 reactions and 4 genes.
The model file names no subsystems; reactions are grouped by the subsystem or pathway that their identifiers have in BiGG, VMH, KEGG or MetaCyc, so a group may be only a fragment of its pathway.

1. Fatty acid oxidation (tetradecanoate) (FAO1)
   ATP + 7 Coenzyme A + 6 Flavin adenine dinucleotide oxidized + 6 H2O + 6 Nicotinamide adenine dinucleotide + Tetradecanoate (n-C14:0) → 7 Acetyl-CoA + AMP + 6 Flavin adenine dinucleotide reduced + 6 H+ + 6 Nicotinamide adenine dinucleotide - reduced + Diphosphate  (cytosol)
   Genes: fadA [WP_020824851_1] and fadB [WP_020824852_1] and fadE [WP_020825363_1] and fadD [WP_020827244_1]

2. Fatty acid oxidation (n-C16:0) (FAO2)
   ATP + 8 Coenzyme A + 7 Flavin adenine dinucleotide oxidized + 7 H2O + Hexadecanoate (n-C16:0) + 7 Nicotinamide adenine dinucleotide → 8 Acetyl-CoA + AMP + 7 Flavin adenine dinucleotide reduced + 7 H+ + 7 Nicotinamide adenine dinucleotide - reduced + Diphosphate  (cytosol)
   Genes: fadA [WP_020824851_1] and fadB [WP_020824852_1] and fadE [WP_020825363_1] and fadD [WP_020827244_1]

3. Fatty acid oxidation (octadecanoate) (FAO3)
   ATP + 9 Coenzyme A + 8 Flavin adenine dinucleotide oxidized + 8 H2O + 8 Nicotinamide adenine dinucleotide + Octadecanoate (n-C18:0) → 9 Acetyl-CoA + AMP + 8 Flavin adenine dinucleotide reduced + 8 H+ + 8 Nicotinamide adenine dinucleotide - reduced + Diphosphate  (cytosol)
   Genes: fadA [WP_020824851_1] and fadB [WP_020824852_1] and fadE [WP_020825363_1] and fadD [WP_020827244_1]